Pathway: Starch and sucrose metabolism - Helicobacter pylori F30
KEGG pathway hpf00500
Organism: Helicobacter pylori F30 (Prokaryotes > Bacteria > Campylobacterota > Helicobacter)
The steps and any description are KEGG's general ones. This genome's genes are matched to them by orthology.
Class: Metabolism > Carbohydrate metabolism

Reactions:
- D-Glucose 1-phosphate => UDP-glucose. UTP + D-Glucose 1-phosphate <=> Diphosphate + UDP-glucose (R00289, EC 2.7.7.9). Catalysed by UTP--glucose-1-phosphate uridylyltransferase: galU (HPF30_0682).
- D-Glucose 1-phosphate <=> D-Glucose 6-phosphate (R08639, EC 5.4.2.2). Catalysed by phosphomannomutase / phosphoglucomutase: algC (HPF30_0122).
- D-Glucose => D-Glucose 6-phosphate. ATP + D-Glucose <=> ADP + D-Glucose 6-phosphate (R00299, EC 2.7.1.2). Catalysed by glucokinase: glk (HPF30_0286).
- D-Glucose 6-phosphate <=> D-Fructose 6-phosphate (R00771, EC 5.3.1.9). Catalysed by glucose-6-phosphate isomerase: pgi (HPF30_0224).
